Chloroalkane and chloroalkene degradation in Truepera radiovictrix (strain DSM 17093 / CIP 108686 / LMG 22925 / RQ-24)
Subsystem of Path2Models BMID000000140672, a genome-scale metabolic model of Truepera radiovictrix (strain DSM 17093 / CIP 108686 / LMG 22925 / RQ-24). It holds 7 reactions and 7 genes.
The model assigns no subsystems; reactions are grouped by the KEGG pathway of their KEGG reaction, so a group may be only a fragment of its pathway. Arrows are two-way because the pipeline did not curate directions.

- H2O + trans-3-Chloroallyl aldehyde <=> 2 H(+) + 3-chloroacrylate in the intracellular. R05237 (EC 1.2.1.3), encoded by Trad_0840 or Trad_1538 or Trad_2228.
- H2O + cis-3-Chloroallyl aldehyde <=> 2 H(+) + cis-3-Chloroacrylic acid in the intracellular. R05238 (EC 1.2.1.3), encoded by Trad_0840 or Trad_1538 or Trad_2228.
- H(+) + NADH(2-) + trans-3-Chloroallyl aldehyde <=> 3-chloroprop-2-en-1-ol + NAD(+) in the intracellular. trans-3-Chloro-2-propene-1-ol:NAD+ oxidoreductase (EC 1.1.1.1), encoded by Trad_0212 or Trad_1539 or Trad_1794.
- H(+) + NADH(2-) + cis-3-Chloroallyl aldehyde <=> cis-3-chloroprop-2-en-1-ol + NAD(+) in the intracellular. cis-3-chloro-2-propene-1-ol:NAD+ oxidoreductase (EC 1.1.1.1), encoded by Trad_0212 or Trad_1539 or Trad_1794.
- 2 H(+) + NADH(2-) + chloroacetate <=> chloroacetaldehyde + H2O + NAD(+) in the intracellular. Chloroacetaldehyde:NAD+ oxidoreductase (EC 1.2.1.-, 1.2.1.3), encoded by Trad_0840 or Trad_1538 or Trad_2228.
- 4 H(+) + 3 Cl(-) + glyoxylate + NAD(+) <=> H(+) + NADH(2-) + trichloroethene + H2O + dioxygen in the intracellular. toluene dioxygenase (EC 1.14.12.11), encoded by Trad_0260.
- 5 H(+) + 2 formate + 3 Cl(-) + NAD(+) <=> H(+) + NADH(2-) + trichloroethene + 2 H2O + dioxygen in the intracellular. toluene dioxygenase (EC 1.14.12.11), encoded by Trad_0260.

Genes: Trad_0212, Trad_1539, Trad_1794, Trad_0840, Trad_1538, Trad_2228, Trad_0260